Alanine aspartate and glutamate metabolism in an organism or community that the file does not name
Subsystem of iRno_heart (BonnieDougherty/Cardiotoxicity), a genome-scale metabolic model of an organism or community that the file does not name. It holds 18 reactions and 19 genes.

1. RCR10305, EC 3.4.19.5
   asparagine + H2O → aspartate + NH3  (mitochondrion)
   Genes: 246307 or 246266

2. RCR11244, EC 2.6.1.1
   AKG + aspartate ⇌ glutamate + OAA  (mitochondrion)
   Genes: 25721
   Evidence: PMID 3207426, 7499788, 7719646

3. RCR11239, EC 1.4.1.3
   AKG + H+ + NADH + NH3 ⇌ glutamate + H2O + NAD+  (mitochondrion)
   Genes: 24399
   Evidence: PMID 11254391, 3377777

4. RCR11240, EC 1.4.1.3
   AKG + H+ + NADPH + NH3 ⇌ glutamate + H2O + NADP+  (mitochondrion)
   Genes: 24399
   Evidence: PMID 11254391, 3377777

5. RCR11248, EC 2.6.1.2
   AKG + alanine ⇌ glutamate + pyruvate  (mitochondrion)
   Genes: 307759
   Evidence: PMID 15663181, 2088925, 454616

6. RCR11243, EC 1.5.1.12
   1-pyrroline-5-carboxylate + 2 H2O + NAD+ → glutamate + H+ + NADH  (mitochondrion)
   Genes: 641316

7. RCR11245, EC 2.6.1.1, 2.6.1.7
   3-sulfinoalanine + AKG → 3-sulfinylpyruvic acid + glutamate  (mitochondrion)
   Genes: 25721

8. RCR11247, EC 3.5.1.2, 3.5.1.38
   glutamine + H2O → glutamate + NH3  (mitochondrion)
   Genes: 24398
   Evidence: PMID 11015561, 11130979, 17267261, 6704422

9. RCR11251, EC 1.8.1.7
   GSSG + H+ + NADPH → 2 GSH + NADP+  (cytosol)
   Genes: 116686
   Evidence: PMID 10708558, 10781871, 1154381, 12821209, 237922, 3003504, 31912, 4380255, 6170346, 8981046, 9621574

10. RCR14281
   D-alanine ⇌ alanine  (cytosol)
   Genes: 306544

11. RCR10019, EC 2.6.1.2
   AKG + alanine ⇌ glutamate + pyruvate  (cytosol)
   Genes: 81670
   Evidence: PMID 15663181, 2088925, 454616

12. RCR10091, EC 4.1.1.15
   glutamate → 4-aminobutyrate + CO2  (cytosol)
   Genes: 24379 or 24380

13. RCR10118, EC 2.6.1.1
   AKG + aspartate ⇌ glutamate + OAA  (cytosol)
   Genes: 24401 or 306540
   Evidence: PMID 3207426, 7499788, 7719646

14. RCR10506, EC 6.3.1.2
   ATP + glutamate + NH3 → ADP + glutamine + Pi  (cytosol)
   Genes: 24957 or 316304
   Evidence: PMID 11080211, 1356223, 14583610, 16213501, 7595668, 8838581, 9053810

15. RCR10009, EC 6.3.5.4
   aspartate + ATP + glutamine + H2O → AMP + asparagine + glutamate + PPi  (cytosol)
   Genes: 25612
   Evidence: PMID 4216348

16. RCR10090, EC 3.5.1.1, 3.5.1.38
   asparagine + H2O → aspartate + NH3  (cytosol)
   Genes: 246307 or 246266
   Evidence: PMID 4311065, 4894450

17. RCR10103, EC 4.3.1.1
   aspartate → fumarate + NH3  (cytosol)
   Genes: 24368

18. RCR10089, EC 3.5.1.2, 3.5.1.38
   glutamine + H2O → glutamate + NH3  (cytosol)
   Genes: 192268
   Evidence: PMID 11015561, 11130979, 17267261, 6704422

Genes: 25612, 81670, 192268, 246307, 246266, 24379, 24380, 24368, 24401, 306540, 24957, 316304, 24399, 641316, 25721, 24398, 307759, 116686, 306544